Penicillin and cephalosporin biosynthesis - Brachybacterium sp. P6-10-X1
KEGG pathway brx00311
Organism: Brachybacterium sp. P6-10-X1 (Prokaryotes > Bacteria > Actinomycetota > Brachybacterium)
Projected from a reference pathway through KEGG orthologs, so not all of it need apply to this organism.
Only part of this genome's gene assignments is listed here.
Class: Metabolism > Biosynthesis of other secondary metabolites

## Reactions
* Penicillin => Penicilloic acid. Penicillin + H2O <=> Penicilloic acid (R06363, EC 3.5.2.6). Catalysed by beta-lactamase class A: BH708_15370.
